Clostridium_innocuum_HFG2 (aitorres2/Analysis-of-Metabolic-Interactions-in-a-Synthetic-Consortium-Including-Butyrogenic-Gut-Microbes): formaldehyde assimilation I (serine pathway)
Organism: [Clostridium] innocuum
9 reactions and 8 genes.

- NAD + Glycerate <=> H+ + NADH + Hydroxypyruvate in the cytosol. D-Glycerate:NAD+ 2-oxidoreductase (EC 1.1.1.26), encoded by contig_43_3604_2678 or contig_5_63095_62226 or contig_52_14954_14013.
- NADP + Glycerate <=> H+ + NADPH + Hydroxypyruvate in the cytosol. D-Glycerate:NADP+ 2-oxidoreductase (EC 1.1.1.81), encoded by contig_5_63095_62226 or contig_52_14954_14013.
- H2O + DPG => Phosphate + 2 H+ + 3-Phosphoglycerate in the cytosol. 2,3-bisphospho-D-glycerate 2-phosphohydrolase (EC 5.4.2.11, 3.1.3.13), encoded by contig_4_122465_121722.
- 2-Phospho-D-glycerate <=> 3-Phosphoglycerate in the cytosol. 2-Phospho-D-glycerate 2,3-phosphomutase (EC 5.4.2.12), encoded by contig_4_122465_121722 or contig_43_267644_266067.
- 3-Phospho-D-erythronate <=> H2O + Phosphoenol-4-deoxy-3-tetrulosonate in the cytosol. 3-Phospho-D-erythronate hydro-lyase (EC 4.2.1.11), encoded by contig_53_288863_287571.
- ATP + Glycerate => H+ + ADP + 2-Phospho-D-glycerate in the cytosol. ATP:(R)-glycerate 2-phosphotransferase (EC 2.7.1.165), encoded by contig_11_20513_19386.
- 2-Phospho-D-glycerate <=> H2O + Phosphoenolpyruvate in the cytosol. 2-phospho-D-glycerate hydro-lyase (phosphoenolpyruvate-forming) (EC 4.2.1.11), encoded by contig_53_288863_287571.
- H2O + Glycine + 5-10-Methylenetetrahydrofolate <=> L-Serine + Tetrahydrofolate in the cytosol. 5,10-Methylenetetrahydrofolate:glycine hydroxymethyltransferase (EC 2.1.2.1), encoded by contig_35_12662_11454.
- L-Serine + H4MPT => H2O + Glycine + 5,10-Methylenetetrahydromethanopterin in the cytosol. 5,10-methylenetetrahydromethanopterin:glycine hydroxymethyltransferase (EC 2.1.2.1), encoded by contig_35_12662_11454. Closed in the default model.

Genes: contig_53_288863_287571, contig_35_12662_11454, contig_43_3604_2678, contig_5_63095_62226, contig_52_14954_14013, contig_4_122465_121722, contig_43_267644_266067, contig_11_20513_19386